Transport in an organism or community that the file does not name
Subsystem of B. uniformis H1 (complicatedZ/CGP), a genome-scale metabolic model of an organism or community that the file does not name. It holds 63 reactions and 78 genes.
The model file names no subsystems; reactions are grouped by the subsystem or pathway that their identifiers have in BiGG, VMH, KEGG or MetaCyc, so a group may be only a fragment of its pathway.

1. ADNt2r (rxn05318_c0)
   H+ [extracellular] + Adenosine [extracellular] <=> H+ [cytosol] + Adenosine [cytosol]
   Genes: FBJFAGJM_02387

2. Transport of dicarboxylates, extracellular (rxn05561_c0), EC 2.A.56.-.-
   H+ [extracellular] + Fumarate [extracellular] <=> H+ [cytosol] + Fumarate [cytosol]
   Genes: FBJFAGJM_01006

3. Urea transport via facilitate diffusion (rxn05667_c0)
   Urea [extracellular] <=> Urea [cytosol]
   Genes: FBJFAGJM_00670

4. hydrogenase (ubiquinone-8: 2 protons) (periplasm) (rxn08734_c0), EC 1.18.99.1
   2 H+ [cytosol] + H2 [cytosol] + Ubiquinone-8 [cytosol] => 2 H+ [extracellular] + Ubiquinol-8 [cytosol]
   Genes: FBJFAGJM_01099

5. Transport of succinate, extracellular (rxn05654_c0), EC 2.A.56.-.-
   Succinate [extracellular] + H+ [extracellular] <=> Succinate [cytosol] + H+ [cytosol]
   Genes: FBJFAGJM_01006

6. Lead (Pb+2) ABC transporter (rxn10344_c0)
   H2O [cytosol] + ATP [cytosol] + Pb [cytosol] => ADP [cytosol] + Phosphate [cytosol] + H+ [cytosol] + Pb [extracellular]
   Genes: FBJFAGJM_02325 or FBJFAGJM_01139 or FBJFAGJM_00248

7. deoxyuridine transport in via proton symport (periplasm) (rxn08376_c0)
   H+ [extracellular] + Deoxyuridine [extracellular] <=> H+ [cytosol] + Deoxyuridine [cytosol]
   Genes: FBJFAGJM_02387

8. phosphate ABC transporter permease protein (rxn11268_c0)
   PPi [cytosol] + H+ [cytosol] => PPi [extracellular] + H+ [extracellular]
   Genes: FBJFAGJM_02449 or FBJFAGJM_00996

9. Cadmium-translocating P-type ATPase (rxn05516_c0), EC 3.6.3.3, 3.6.3.46, 3.A.3.-.-
   H2O [cytosol] + ATP [cytosol] + Cd2+ [cytosol] => ADP [cytosol] + Phosphate [cytosol] + H+ [cytosol] + Cd2+ [extracellular]
   Genes: FBJFAGJM_02325 or FBJFAGJM_01139 or FBJFAGJM_00248

10. Cob(1)alamin transport via ABC system (periplasm) (rxn08192_c0), EC 3.6.3.33
   H2O [cytosol] + ATP [cytosol] + Cbl [extracellular] => ADP [cytosol] + Phosphate [cytosol] + H+ [cytosol] + Cbl [cytosol]
   Genes: FBJFAGJM_01327 or FBJFAGJM_01365 or FBJFAGJM_01326 or FBJFAGJM_01364 or FBJFAGJM_02223 or FBJFAGJM_01325 or FBJFAGJM_01363 or FBJFAGJM_02224 or FBJFAGJM_01362 or FBJFAGJM_02226

11. INSt2r (rxn05316_c0)
   H+ [extracellular] + Inosine [extracellular] <=> H+ [cytosol] + Inosine [cytosol]
   Genes: FBJFAGJM_02387

12. H2Ot5 (rxn05319_c0)
   H2O [cytosol] => H2O [extracellular]
   Genes: FBJFAGJM_03211

13. Transport of cytidine, extracellular (rxn05198_c0)
   H+ [extracellular] + Cytidine [extracellular] <=> H+ [cytosol] + Cytidine [cytosol]
   Genes: FBJFAGJM_02387

14. Transport of thymidine, extracellular (rxn05200_c0)
   H+ [extracellular] + Thymidine [extracellular] <=> H+ [cytosol] + Thymidine [cytosol]
   Genes: FBJFAGJM_02387

15. chromate transport out via proton antiport (rxn05526_c0), EC 2.A.51.-.-
   H+ [extracellular] + chromate [cytosol] <=> H+ [cytosol] + chromate [extracellular]
   Genes: FBJFAGJM_00614 or FBJFAGJM_01243 or FBJFAGJM_01244 or FBJFAGJM_00613

16. Ammonia transport via diffusion (rxn05466_c0)
   NH3 [extracellular] <=> NH3 [cytosol]
   Genes: FBJFAGJM_01898

17. potassium irreversible transport via proton symporter (rxn05595_c0), EC 2.A.37.-.-
   H+ [extracellular] + K+ [extracellular] <=> H+ [cytosol] + K+ [cytosol]
   Genes: FBJFAGJM_00138 or FBJFAGJM_00139

18. phosphate-transporting ATPase (rxn05145_c0), EC 3.6.3.27, 3.A.1.7.-, 7.3.2.1
   H2O [cytosol] + ATP [cytosol] + Phosphate [extracellular] => ADP [cytosol] + 2 Phosphate [cytosol] + H+ [cytosol]
   Genes: FBJFAGJM_02051 or FBJFAGJM_02053 or FBJFAGJM_02052 or FBJFAGJM_02050 or FBJFAGJM_00157 or FBJFAGJM_00156 or FBJFAGJM_02391

19. cytochrome oxidase bo3 (ubiquinol-8: 2.5 protons) (rxn10113_c0)
   0.5 O2 [cytosol] + 2.5 H+ [cytosol] + Ubiquinol-8 [cytosol] => H2O [cytosol] + 2.5 H+ [extracellular] + Ubiquinone-8 [cytosol]
   Genes: FBJFAGJM_03669 or (FBJFAGJM_01100 and FBJFAGJM_01099)

20. Transport of deoxyadenosine, extracellular (rxn05317_c0)
   H+ [extracellular] + Deoxyadenosine [extracellular] <=> H+ [cytosol] + Deoxyadenosine [cytosol]
   Genes: FBJFAGJM_02387

21. zinc transport via ABC system (rxn05150_c0), EC 3.A.1.15.-, 7.2.2.s
   H2O [cytosol] + ATP [cytosol] + Zn2+ [extracellular] => ADP [cytosol] + Phosphate [cytosol] + Zn2+ [cytosol] + H+ [cytosol]
   Genes: FBJFAGJM_03696 or FBJFAGJM_03695 or FBJFAGJM_00225

22. Uridine permease (rxn05199_c0)
   H+ [extracellular] + Uridine [extracellular] <=> H+ [cytosol] + Uridine [cytosol]
   Genes: FBJFAGJM_02387

23. Transport of deoxycytidine, extracellular (rxn05205_c0)
   H+ [extracellular] + Deoxycytidine [extracellular] <=> H+ [cytosol] + Deoxycytidine [cytosol]
   Genes: FBJFAGJM_02387

24. Galactitol transport via PEP:Pyr PTS (rxn05567_c0)
   Phosphoenolpyruvate [cytosol] + Dulcose [extracellular] <=> Pyruvate [cytosol] + Galactitol 1-phosphate [cytosol]
   Genes: FBJFAGJM_00128

25. spermidine transport via ABC system (rxn05175_c0), EC 3.6.3.31
   H2O [cytosol] + ATP [cytosol] + Spermidine [extracellular] => ADP [cytosol] + Phosphate [cytosol] + H+ [cytosol] + Spermidine [cytosol]
   Genes: FBJFAGJM_01106 or FBJFAGJM_01105 or FBJFAGJM_01104 or FBJFAGJM_01107

26. D-xylose transport in via proton symport (rxn05671_c0)
   H+ [extracellular] + Xylose [extracellular] <=> H+ [cytosol] + Xylose [cytosol]
   Genes: FBJFAGJM_00929 or FBJFAGJM_01530

27. deoxyguanosine transport in via proton symport (periplasm) (rxn08323_c0)
   H+ [extracellular] + Deoxyguanosine [extracellular] <=> H+ [cytosol] + Deoxyguanosine [cytosol]
   Genes: FBJFAGJM_02387

28. putrescine transport via ABC system (rxn05163_c0), EC 3.6.3.31
   H2O [cytosol] + ATP [cytosol] + Putrescine [extracellular] => ADP [cytosol] + Phosphate [cytosol] + H+ [cytosol] + Putrescine [cytosol]
   Genes: FBJFAGJM_01106 or FBJFAGJM_01105 or FBJFAGJM_01104 or FBJFAGJM_01107

29. D-glucuronate transport via proton symport, reversible (rxn05574_c0), EC 2.A.1.14.-
   H+ [extracellular] + Glucuronate [extracellular] <=> H+ [cytosol] + Glucuronate [cytosol]
   Genes: FBJFAGJM_00130

30. NADH dehydrogenase (ubiquinone-8 & 3.5 protons) (rxn10122_c0), EC 1.6.5.3
   NADH [cytosol] + 4.5 H+ [cytosol] + Ubiquinone-8 [cytosol] <=> NAD [cytosol] + 3.5 H+ [extracellular] + Ubiquinol-8 [cytosol]
   Genes: FBJFAGJM_00143 and FBJFAGJM_00149 and FBJFAGJM_00141 and FBJFAGJM_00144 and FBJFAGJM_00143 and FBJFAGJM_00142 and FBJFAGJM_00146 and FBJFAGJM_00147 and FBJFAGJM_00150 and FBJFAGJM_00145 and FBJFAGJM_00148

31. deoxyinosine transport in via proton symport (periplasm) (rxn08343_c0)
   H+ [extracellular] + Deoxyinosine [extracellular] <=> H+ [cytosol] + Deoxyinosine [cytosol]
   Genes: FBJFAGJM_02387

32. D-galacturonate transport via proton symport, reversible (rxn05673_c0), EC 2.A.1.14.-
   H+ [extracellular] + D-Galacturonate [extracellular] <=> H+ [cytosol] + D-Galacturonate [cytosol]
   Genes: FBJFAGJM_00130

33. D-galactose transport in via proton symport (rxn05566_c0)
   H+ [extracellular] + Galactose [extracellular] <=> H+ [cytosol] + Galactose [cytosol]
   Genes: FBJFAGJM_01242

34. K(+)-importing ATPase (rxn08762_c0), EC 3.6.3.10, 3.6.3.12, 7.2.2.d
   H2O [cytosol] + ATP [cytosol] + K+ [extracellular] => ADP [cytosol] + Phosphate [cytosol] + H+ [cytosol] + K+ [cytosol]
   Genes: FBJFAGJM_02885 or FBJFAGJM_02884 or FBJFAGJM_02883

35. iron (II) transport via diffusion (extracellular to periplasm) (rxn08475_c0)
   Fe2+ [cytosol] <=> Fe2+ [extracellular]
   Genes: FBJFAGJM_02158

36. Inorganic phosphate transporter (rxn05312_c0), EC 2.A.20.-.-
   Phosphate [cytosol] + H+ [cytosol] => Phosphate [extracellular] + H+ [extracellular]
   Genes: FBJFAGJM_02449 or FBJFAGJM_00996

37. Proton sodium antiport (rxn05209_c0)
   H+ [cytosol] + Na+ [extracellular] <=> H+ [extracellular] + Na+ [cytosol]
   Genes: FBJFAGJM_00745 or FBJFAGJM_03010 or FBJFAGJM_01844 or FBJFAGJM_00745 or FBJFAGJM_03010 or FBJFAGJM_01844 or FBJFAGJM_01176

38. manganese transport in via proton symport (rxn05618_c0), EC 2.A.55.-.-
   Mn2+ [extracellular] + H+ [extracellular] => Mn2+ [cytosol] + H+ [cytosol]
   Genes: FBJFAGJM_01171

39. Guanosine ion-coupled transport (rxn05204_c0)
   H+ [extracellular] + Guanosine [extracellular] <=> H+ [cytosol] + Guanosine [cytosol]
   Genes: FBJFAGJM_02387

40. Nitrate reductase (Ubiquinol-8) (periplasm) (rxn09001_c0), EC 1.7.99.4
   2 H+ [cytosol] + Nitrate [cytosol] + Ubiquinol-8 [cytosol] => H2O [cytosol] + 2 H+ [extracellular] + Nitrite [cytosol] + Ubiquinone-8 [cytosol]
   Genes: FBJFAGJM_01553

41. Nitrate reductase cytochrome-c type (2 protons translocated) (rxn14427_c0)
   3 H+ [extracellular] + Nitrate [cytosol] + Cytochrome-C-red [cytosol] <=> H2O [cytosol] + Nitrite [cytosol] + Cytochrome-C-ox [cytosol]
   Genes: FBJFAGJM_01553

42. Mercury (Hg+2) ABC transporter (periplasm) (rxn08715_c0)
   H2O [cytosol] + ATP [cytosol] + Hg2+ [cytosol] => ADP [cytosol] + Phosphate [cytosol] + H+ [cytosol] + Hg2+ [extracellular]
   Genes: FBJFAGJM_02325 or FBJFAGJM_01139 or FBJFAGJM_00248

43. D-malate transport in via proton symport (rxn05603_c0)
   H+ [extracellular] + D-Malate [extracellular] <=> H+ [cytosol] + D-Malate [cytosol]
   Genes: FBJFAGJM_01006

44. phosphate transport in/out via three Na+ symporter (rxn05313_c0), EC 2.A.58.-.-
   Phosphate [extracellular] + 3 Na+ [extracellular] <=> Phosphate [cytosol] + 3 Na+ [cytosol]
   Genes: FBJFAGJM_03521

45. cytochrome oxidase bd (menaquinol-8: 2 protons) (periplasm) (rxn08287_c0)
   0.5 O2 [cytosol] + 2 H+ [cytosol] + Menaquinol 8 [cytosol] => H2O [cytosol] + 2 H+ [extracellular] + Menaquinone 8 [cytosol]
   Genes: FBJFAGJM_01099 or FBJFAGJM_03669 or FBJFAGJM_01100

46. L-fucose transport via proton symport (rxn05691_c0)
   H+ [extracellular] + L-Fucose [extracellular] <=> H+ [cytosol] + L-Fucose [cytosol]
   Genes: FBJFAGJM_03319

47. sulfate transport in via proton symport (rxn05651_c0), EC 2.A.53.-.-
   Sulfate [extracellular] + H+ [extracellular] <=> Sulfate [cytosol] + H+ [cytosol]
   Genes: FBJFAGJM_03338

48. Vitamin ABC transport (rxn05187_c0)
   H2O [cytosol] + ATP [cytosol] + Vitamin B12 [extracellular] => ADP [cytosol] + Phosphate [cytosol] + H+ [cytosol] + Vitamin B12 [cytosol]
   Genes: FBJFAGJM_01327 or FBJFAGJM_01365 or FBJFAGJM_01326 or FBJFAGJM_01364 or FBJFAGJM_02223 or FBJFAGJM_01325 or FBJFAGJM_01363 or FBJFAGJM_02224

49. Potassium uptake (rxn05206_c0), EC 1.A.1.-.-
   K+ [extracellular] <=> K+ [cytosol]
   Genes: FBJFAGJM_00316 or FBJFAGJM_01043

50. L-rhamnose transport via proton symport (rxn05646_c0)
   H+ [extracellular] + L-Rhamnose [extracellular] <=> H+ [cytosol] + L-Rhamnose [cytosol]
   Genes: FBJFAGJM_02943

51. L-lysine transport out via proton antiport reversible (rxn05305_c0)
   L-Lysine [cytosol] + H+ [extracellular] <=> L-Lysine [extracellular] + H+ [cytosol]
   Genes: FBJFAGJM_00618

52. adenine transport in via proton symport (rxn05491_c0)
   H+ [extracellular] + Adenine [extracellular] <=> H+ [cytosol] + Adenine [cytosol]
   Genes: FBJFAGJM_02387

53. Adenosylcobalamin transport via ABC system (periplasm) (rxn08070_c0), EC 3.6.3.33
   H2O [cytosol] + ATP [cytosol] + Calomide [extracellular] => ADP [cytosol] + Phosphate [cytosol] + H+ [cytosol] + Calomide [cytosol]
   Genes: FBJFAGJM_01326 or FBJFAGJM_01364 or FBJFAGJM_02223 or FBJFAGJM_01325 or FBJFAGJM_01363 or FBJFAGJM_02224 or FBJFAGJM_01327 or FBJFAGJM_01365

54. TRANS-RXN-213.ce (rxn27362_c0)
   Formate [cytosol] + Oxalate [extracellular] <=> Formate [extracellular] + Oxalate [cytosol]
   Genes: FBJFAGJM_02335

55. Mg2+-importing ATPase (rxn08924_c0), EC 3.6.3.2, 7.2.2.m
   H2O [cytosol] + ATP [cytosol] + Mg [extracellular] => ADP [cytosol] + Phosphate [cytosol] + H+ [cytosol] + Mg [cytosol]

56. ATP phosphohydrolase (ferric-ion-transporting) (rxn05195_c0), EC 3.6.3.30, 7.2.2.e
   H2O [cytosol] + ATP [cytosol] + fe3 [extracellular] => ADP [cytosol] + Phosphate [cytosol] + H+ [cytosol] + fe3 [cytosol]

57. O2 transport via diffusion (rxn05468_c0)
   O2 [extracellular] <=> O2 [cytosol]

58. Methanol diffusion (rxn10570_c0)
   Methanol [extracellular] <=> Methanol [cytosol]

59. CO2 transporter via diffusion (rxn05467_c0)
   CO2 [extracellular] <=> CO2 [cytosol]

60. Copper transport via ABC system (rxn10481_c0)
   H2O [cytosol] + ATP [cytosol] + Cu2+ [extracellular] => ADP [cytosol] + Phosphate [cytosol] + Cu2+ [cytosol] + H+ [cytosol]
   Genes: FBJFAGJM_02325 or FBJFAGJM_01139 or FBJFAGJM_00248

61. Copper-transporting ATPase (rxn05528_c0), EC 3.6.3.-, 3.6.3.4, 3.A.3.-.-
   H2O [cytosol] + ATP [cytosol] + Cu2+ [cytosol] => ADP [cytosol] + Phosphate [cytosol] + Cu2+ [extracellular] + H+ [cytosol]
   Genes: FBJFAGJM_02325 or FBJFAGJM_01139 or FBJFAGJM_00248

62. chloride (Cl-1) transport via diffusion (extracellular to periplasm) (rxn08234_c0)
   Cl- [cytosol] <=> Cl- [extracellular]
   Genes: FBJFAGJM_02680 or FBJFAGJM_02680

63. Chloride/proton antiport (rxn08233_c0)
   H+ [cytosol] + 2 Cl- [extracellular] <=> H+ [extracellular] + 2 Cl- [cytosol]
   Genes: FBJFAGJM_02217